Lipopolysaccharide biosynthesis in Vibrio fischeri (strain ATCC 700601 / ES114)
Subsystem of Path2Models BMID000000141632, a genome-scale metabolic model of Vibrio fischeri (strain ATCC 700601 / ES114). It holds 21 reactions and 37 genes.
The model assigns no subsystems; reactions are grouped by the KEGG pathway of their KEGG reaction, so a group may be only a fragment of its pathway. Arrows are two-way because the pipeline did not curate directions.

- sedoheptulose 7-phosphate(2-) <=> D-glycero-beta-D-manno-heptose 7-phosphate in the intracellular. D-glycero-beta-D-manno-heptose-7-phosphate aldose-ketose-isomerase (EC 5.3.1.28), encoded by lpcA [VF_1931].
- H(+) + D-glycero-beta-D-manno-heptose 1,7-bisphosphate + ADP <=> D-glycero-beta-D-manno-heptose 7-phosphate + ATP in the intracellular. ATP:D-glycero-beta-D-manno-heptose 7-phosphate 1-phosphotransferase (EC 2.7.1.167), encoded by hldE [VF_2234].
- D-glycero-beta-D-manno-heptose 1,7-bisphosphate + H2O <=> D-glycero-beta-D-manno-heptose 1-phosphate + phosphate in the intracellular. D-glycero-beta-D-manno-heptose 1,7-bisphosphate 7-phosphohydrolase (EC 3.1.3.82), encoded by gmhB [VF_0687] or MetaCyc_GIWP_722_MONOMER.
- H(+) + D-glycero-beta-D-manno-heptose 1-phosphate + ATP <=> diphosphate(3-) + ADP-D-glycero-D-manno-heptose(2-) in the intracellular. ATP:D-glycero-beta-D-manno-heptose 1-phosphate adenylyltransferase (EC 2.7.7.70), encoded by hldE [VF_2234] or MetaCyc_GIWP_2358_MONOMER.
- ADP-D-glycero-D-manno-heptose(2-) <=> ADP-L-glycero-beta-D-manno-heptose in the intracellular. ADP-D-glycero-D-manno-heptose 6-epimerase (EC 5.1.3.20), encoded by rfaD [VF_0152] or MetaCyc_GIWP_153_MONOMER.
- H(+) + diphosphate(3-) + CMP-3-deoxy-D-manno-octulosonate <=> CTP(3-) + 3-deoxy-D-manno-octulosonate in the intracellular. CTP:3-deoxy-D-manno-octulosonate cytidylyltransferase (EC 2.7.7.38), encoded by kdsB [VF_0178] or kdsB [VF_A0427] or MetaCyc_GIWP_3178_MONOMER or MetaCyc_GIWP_178_MONOMER.
- phosphate + 3-deoxy-D-manno-octulosonate <=> 8-phosphonato-3-deoxy-D-manno-oct-2-ulosonate(3-) + H2O in the intracellular. 3-Deoxy-D-manno-octulosonate-8-phosphate 8-phosphohydrolase (EC 3.1.3.45), encoded by VF_RS00870 [VF_0177] or kdsC [VF_0391] or MetaCyc_GIWP_177_MONOMER or MetaCyc_GIWP_398_MONOMER.
- D-arabinose 5-phosphate + H2O + phosphoenolpyruvate <=> 8-phosphonato-3-deoxy-D-manno-oct-2-ulosonate(3-) + phosphate in the intracellular. phosphoenolpyruvate:D-arabinose-5-phosphate C-(1-carboxyvinyl)transferase (phosphate-hydrolysing, 2-carboxy-2-oxoethyl-forming) (EC 2.5.1.55, 4.1.2.16), encoded by kdsA [VF_0176] or kdsA [VF_0772] or MetaCyc_GIWP_176_MONOMER or MetaCyc_GIWP_820_MONOMER.
- holo-[acyl-carrier protein] + Kdo2-lipid A(6-) <=> (KDO)2-(lauroyl)-lipid IVA + myristoyl-[acyl-carrier protein] in the intracellular. R05075 (EC 2.3.1.-), encoded by lpxM [VF_1799].
- (KDO)2-(lauroyl)-lipid IVA + holo-[acyl-carrier protein] <=> a dodecanoyl-[acp] + (KDO)2-lipid IVA in the intracellular. R05146 (EC 2.3.1.-), encoded by VF_RS00605 [VF_0122] or VF_RS16895 [VF_A0687] or MetaCyc_GIWP_3439_MONOMER or MetaCyc_GIWP_124_MONOMER.
- H(+) + CMP + (KDO)2-lipid IVA <=> (KDO)-lipid IVA + CMP-3-deoxy-D-manno-octulosonate in the intracellular. CMP-3-deoxy-D-manno-oct-2-ulosonate:(KDO)-lipid IVA 3-deoxy-D-manno-oct-2-ulosonate transferase (EC 2.4.99.13), encoded by waaA [VF_0138] or MetaCyc_GIWP_139_MONOMER.
- H(+) + (KDO)-lipid IVA + CMP <=> lipid IVA(4-) + CMP-3-deoxy-D-manno-octulosonate in the intracellular. CMP-3-deoxy-D-manno-oct-2-ulosonate:lipid IVA 3-deoxy-D-manno-oct-2-ulosonate transferase (EC 2.4.99.12), encoded by waaA [VF_0138] or MetaCyc_GIWP_139_MONOMER.
- H(+) + lipid IVA(4-) + ADP <=> lipid A disaccharide + ATP in the intracellular. ATP:2,3,2',3'-tetrakis(3-hydroxytetradecanoyl)-D-glucosaminyl-beta-D-1,6-glucosaminyl-alpha-phosphate 4-O'-phosphotransferase (EC 2.7.1.130), encoded by lpxK [VF_A0425] or MetaCyc_GIWP_3176_MONOMER or MetaCyc_GIWP_3177_MONOMER.
- H(+) + lipid A disaccharide + UDP <=> UDP-2,3-bis(3-hydroxytetradecanoyl)-D-glucosamine(2-) + lipid X(2-) in the intracellular. UDP-2,3-bis(3-hydroxytetradecanoyl)glucosamine:2,3-bis-(3-hydroxytetradecanoyl)-alpha-D-glucosaminyl-1-phosphate 2,3-bis(3-hydroxytetradecanoyl)-glucosaminyltransferase (EC 2.4.1.182), encoded by lpxB [VF_1949] or MetaCyc_GIWP_2051_MONOMER.
- 2 H(+) + lipid X(2-) + UMP(2-) <=> UDP-2,3-bis(3-hydroxytetradecanoyl)-D-glucosamine(2-) + H2O in the intracellular. UDP-2,3-bis[(3R)-3-hydroxymyristoyl]-alpha-D-glucosamine 2,3-bis[(3R)-3-hydroxymyristoyl]-beta-D-glucosaminyl 1-phosphate phosphohydrolase (EC 3.6.1.54), encoded by lpxH [VF_1602] or MetaCyc_GIWP_1688_MONOMER.
- UDP-2,3-bis(3-hydroxytetradecanoyl)-D-glucosamine(2-) + holo-[acyl-carrier protein] <=> (3R)-3-Hydroxytetradecanoyl-[acyl-carrier protein] + UDP-3-O-[(3R)-3-hydroxytetradecanoyl]-D-glucosamine(1-) in the intracellular. (3R)-3-hydroxymyristoyl-[acyl-carrier protein]:UDP-3-O-[(3R)-3-hydroxymyristoyl]-alpha-D-glucosamine N-acetyltransferase (EC 2.3.1.191), encoded by lpxD [VF_1952].
- UDP-3-O-[(3R)-3-hydroxytetradecanoyl]-N-acetyl-alpha-D-glucosamine + holo-[acyl-carrier protein] <=> (3R)-3-Hydroxytetradecanoyl-[acyl-carrier protein] + UDP-N-acetyl-alpha-D-glucosamine(2-) in the intracellular. (R)-3-Hydroxytetradecanoly-[acyl-carrier-protein]:UDP-N-acetyl-glucosamine 3-O-(3-hydroxytetradecanoyl)transferase (EC 2.3.1.129), encoded by lpxA [VF_1950].
- H2O + UDP-3-O-[(3R)-3-hydroxytetradecanoyl]-N-acetyl-alpha-D-glucosamine <=> UDP-3-O-[(3R)-3-hydroxytetradecanoyl]-D-glucosamine(1-) + acetate in the intracellular. UDP-3-O-[(3R)-3-hydroxymyristoyl]-N-acetylglucosamine amidohydrolase (EC 3.5.1.108), encoded by lpxC [VF_2195] or MetaCyc_GIWP_2320_MONOMER.
- H(+) + 4-phospho-(KDO)-lipid IVA + ADP <=> (KDO)-lipid IVA + ATP in the intracellular. ATP:(KDO)-lipid IVA 3-deoxy-alpha-D-manno-oct-2-ulopyranose 4-phosphotransferase (EC 2.7.1.166), encoded by VF_RS00670 [VF_0136] or MetaCyc_GIWP_137_MONOMER.
- H2O + D-glycero-alpha-D-manno-heptose 1,7-bisphosphate <=> D-glycero-alpha-D-manno-heptose 1-phosphate + phosphate in the intracellular. D-glycero-alpha-D-manno-heptose 1,7-bisphosphate 7-phosphohydrolase (EC 3.1.3.83), encoded by gmhB [VF_0687].
- sedoheptulose 7-phosphate(2-) <=> D-glycero-alpha-D-manno-heptose 7-phosphate in the intracellular. D-glycero-alpha-D-manno-heptose 7-phosphate aldose-ketose-isomerase (EC 5.3.1.28), encoded by lpcA [VF_1931].